One subsystem of CP020100 (sDiegoMart/coralme), a genome-scale metabolic model of an organism or community that the file does not name: 3 reactions and 4 genes.
The model file names no subsystems; reactions are grouped by the subsystem or pathway that their identifiers have in BiGG, VMH, KEGG or MetaCyc, so a group may be only a fragment of its pathway.

- ATP + Pyruvate + Bicarbonate -> ADP + Phosphate + H+ + Oxaloacetate in the cytosol. Pyruvate carboxylase (EC 6.4.1.1), encoded by G_PA14_71740 and G_PA14_71720.
- Nicotinamide adenine dinucleotide + Dihydrolipoamide -> H+ + Nicotinamide adenine dinucleotide - reduced + Lipoamide in the cytosol. Pyruvate dehydrogenase (dihydrolipoamide dehydrogenase) reversible (EC 1.8.1.-, 1.8.1.4), encoded by G_PA14_43970.
- H+ + 2-Oxoglutarate + Lipoamide <-> CO2 + S Succinyldihydrolipoamide in the cytosol. Oxoglutarate dehydrogenase (lipoamide) (EC 1.2.4.2), encoded by G_PA14_44010.

Subsystem: TCA cycle